AGORA2 Corynebacterium kroppenstedtii DSM 44385: Beta-alanine metabolism
Organism: Corynebacterium kroppenstedtii DSM 44385
4 reactions and 3 genes.

1. 3-Hydroxyisobutyryl-Coenzyme A Hydrolase, EC 3.1.2.4
   3-hydroxypropanoyl-CoA(4-) + H2O => 3-hydroxypropionate + CoA + H+  (cytosol)
   Genes: g.2752.peg.1627
   MetaNetX MNXR160

2. Aminobutyraldehyde Dehydrogenase, EC 1.2.1.-, 1.2.1.19, 1.2.1.3
   4-Aminobutanal + H2O + NAD+ => 4-Aminobutanoate + 2 H+ + NADH  (cytosol)
   Genes: g.2752.peg.1609 or g.2752.peg.1126
   Rhea 19108; KEGG R02549; MetaNetX MNXR95191

3. 4-Aminobutyraldehyde:nad[c]+ oxidoreductase, EC 1.2.1.3
   4-Aminobutanal + H2O + NADP+ <=> 4-Aminobutanoate + 2 H+ + NADPH  (cytosol)
   Genes: g.2752.peg.1609
   MetaNetX MNXR14923

4. Beta-Aminopropion Aldehyde:NAD+ Oxidoreductase
   beta-Aminopropion aldehyde + H2O + NAD+ => beta-alanine + 2 H+ + NADH  (cytosol)
   Genes: g.2752.peg.1609
   MetaNetX MNXR95891